Drug metabolism - cytochrome P450 in Lapidilactobacillus concavus DSM 17758
Subsystem of Lactobacillus concavus DSM 17758 (Tjmoutinho/Lactobacillus), a genome-scale metabolic model of Lapidilactobacillus concavus DSM 17758. It holds 3 reactions and 4 genes.
The model file names no subsystems; reactions are grouped by the subsystem or pathway that their identifiers have in BiGG, VMH, KEGG or MetaCyc, so a group may be only a fragment of its pathway.

1. 4-hydroxy-5-phenyltetrahydro-1,3-oxazin-2-one:NAD+ oxidoreductase, EC 1.1.1.1
   NAD + 4-Hydroxy-5-phenyltetrahydro-1,3-oxazin-2-one <=> NADH + H+ + 5-Phenyl-1,3-oxazinane-2,4-dione  (cytosol)
   Genes: 1423735_._3_._peg_._1147 or 1423735_._3_._peg_._1425 or 1423735_._3_._peg_._1503 or 1423735_._3_._peg_._1504

2. alcophosphamide:NAD+ oxidoreductase, EC 1.1.1.1
   NADH + H+ + Aldophosphamide <=> NAD + Alcophosphamide  (cytosol)
   Genes: 1423735_._3_._peg_._1147 or 1423735_._3_._peg_._1425 or 1423735_._3_._peg_._1503 or 1423735_._3_._peg_._1504

3. 2-phenyl-1,3-propanediol monocarbamate:NAD+ oxidoreductase, EC 1.1.1.1
   NAD + 2-Phenyl-1,3-propanediol monocarbamate <=> NADH + H+ + 3-Carbamoyl-2-phenylpropionaldehyde  (cytosol)
   Genes: 1423735_._3_._peg_._1147 or 1423735_._3_._peg_._1425 or 1423735_._3_._peg_._1503 or 1423735_._3_._peg_._1504